One subsystem of Lactobacillus delbrueckii subsp. bulgaricus 2038 (Tjmoutinho/Lactobacillus), a genome-scale metabolic model of Lactobacillus delbrueckii subsp. bulgaricus 2038: 7 reactions and 5 genes.
The model file names no subsystems; reactions are grouped by the subsystem or pathway that their identifiers have in BiGG, VMH, KEGG or MetaCyc, so a group may be only a fragment of its pathway.

1. D-erythrose 4-phosphate:NAD+ oxidoreductase, EC 1.2.1.72
   H2O + NAD + D-Erythrose4-phosphate => NADH + 2 H+ + 4-Phosphoerythronate  (cytosol)
   Genes: 353496_._3_._peg_._583

2. ATP:pyridoxal 5'-phosphotransferase, EC 2.7.1.35
   ATP + Pyridoxal <=> ADP + Pyridoxal phosphate + H+  (cytosol)
   Genes: 353496_._3_._peg_._27 or 353496_._3_._peg_._1631

3. O-Phospho-4-hydroxy-L-threonine phospho-lyase (adding water), EC 4.2.3.1
   H2O + 4-(Phosphonooxy)-threonine => Phosphate + 4-Hydroxy-L-threonine  (cytosol)
   Genes: 353496_._3_._peg_._1632

4. ATP:pyridoxine 5'-phosphotransferase, EC 2.7.1.-, 2.7.1.35
   ATP + Pyridoxol <=> ADP + H+ + Pyridoxine phosphate  (cytosol)
   Genes: 353496_._3_._peg_._27 or 353496_._3_._peg_._1631

5. ATP:pyridoxal 5'-phosphotransferase, EC 2.7.1.35
   ATP + PM <=> ADP + H+ + Pyridoxamine phosphate  (cytosol)
   Genes: 353496_._3_._peg_._27 or 353496_._3_._peg_._1631

6. O-Phospho-4-hydroxy-L-threonine:2-oxoglutarate aminotransferase, EC 2.6.1.52
   2-Oxoglutarate + 4-(Phosphonooxy)-threonine <=> L-Glutamate + 2-Oxo-3-hydroxy-4-phosphobutanoate  (cytosol)
   Genes: 353496_._3_._peg_._967

7. Pyridoxal 5-phosphate synthase
   L-Glutamine + Glyceraldehyde3-phosphate + D-Ribulose5-phosphate => 3 H2O + Phosphate + Pyridoxal phosphate + L-Glutamate + H+  (cytosol)

Subsystem: Vitamin B6 metabolism